One subsystem of AGORA2 Campylobacter coli 1417, a genome-scale metabolic model of Campylobacter coli 1417, version 2.01: 15 reactions and 12 genes.

- Glyceraldehyde 3-phosphate + H+ + Pyruvate => CO2 + 1-deoxy-D-xylulose 5-phosphate in the cytosol. 1-deoxy-D-xylulose 5-phosphate synthase (EC 4.1.3.37), encoded by 887293.3.986.peg.
- 1-deoxy-D-xylulose 5-phosphate + H+ + NADPH <=> 2-C-methyl-D-erythritol 4-phosphate + NADP+ in the cytosol. 1-deoxy-D-xylulose reductoisomerase, reversible (EC 1.1.1.267), encoded by CCO37_RS05705 or WP_002783930.1.
- 2-C-methyl-D-erythritol 4-phosphate + CTP + H+ => 4-(cytidine 5-diphospho)-2-C-methyl-D-erythritol + Diphosphate in the cytosol. 2-C-methyl-D-erythritol 4-phosphate cytidylyltransferase (EC 2.7.7.60), encoded by CCO37_RS07480 or CCO37_RS05320 or WP_002794308.1.
- 4-(cytidine 5-diphospho)-2-C-methyl-D-erythritol + ATP => 2-phospho-4-(cytidine 5-diphospho)-2-C-methyl-D-erythritol + ADP + H+ in the cytosol. 4-(cytidine 5-diphospho)-2-C-methyl-D-erythritol kinase (EC 2.7.1.148), encoded by CCO37_RS06800.
- 2-phospho-4-(cytidine 5-diphospho)-2-C-methyl-D-erythritol => 2-C-methyl-D-erythritol 2,4-cyclodiphosphate + CMP in the cytosol. 2-C-methyl-D-erythritol 2,4-cyclodiphosphate synthase (EC 4.6.1.12), encoded by CCO37_RS07480.
- 2-C-methyl-D-erythritol 2,4-cyclodiphosphate + NADH => 1-hydroxy-2-methyl-2-(E)-butenyl 4-diphosphate + H2O + NAD+ in the cytosol. 2C-methyl-D-erythritol 2,4 cyclodiphosphate dehydratase (EC 1.17.7.1), encoded by CCO37_RS03185.
- 1-hydroxy-2-methyl-2-(E)-butenyl 4-diphosphate + H+ + NADH => Dimethylallyl diphosphate + H2O + NAD+ in the cytosol. 1-hydroxy-2-methyl-2-(E)-butenyl 4-diphosphate reductase (dmpp) (EC 1.17.1.2), encoded by CCO37_RS03625 or WP_002810878.1.
- 1-hydroxy-2-methyl-2-(E)-butenyl 4-diphosphate + H+ + NADPH <=> Dimethylallyl diphosphate + H2O + NADP+ in the cytosol. 4-hydroxy-3-methylbut-2-enyl diphosphate reductase (NADP), reversible (EC 1.17.1.2), encoded by WP_002810878.1 or CCO37_RS03625.
- Dimethylallyl diphosphate + Leachianone G <=> Diphosphate + Sophoraflavanone G in the cytosol. dimethylallyl-diphosphate:leachianone-G 2-dimethylallyltransferase, encoded by CCO37_RS02515.
- 1-hydroxy-2-methyl-2-(E)-butenyl 4-diphosphate + H+ + NADH => H2O + Isopentenyl diphosphate + NAD+ in the cytosol. 1-hydroxy-2-methyl-2-(E)-butenyl 4-diphosphate reductase (ipdp) (EC 1.17.1.2), encoded by CCO37_RS03625 or WP_002810878.1.
- all-trans-Heptaprenyl diphosphate + Isopentenyl diphosphate => all-trans-Octaprenyl diphosphate + Diphosphate in the cytosol. all-trans-Heptaprenyltransferase (EC 2.5.1.90), no gene assigned.
- all-trans-Hexaprenyl diphosphate + Isopentenyl diphosphate => all-trans-Heptaprenyl diphosphate + Diphosphate in the cytosol. trans-hexaprenyltranstransferase (EC 2.5.1.30), no gene assigned.
- Farnesyl diphosphate + 3 Isopentenyl diphosphate => all-trans-Hexaprenyl diphosphate + 3 Diphosphate in the cytosol. Hexaprenyl-pyrophosphate-synthase (EC 2.5.1.83), no gene assigned.
- 1-hydroxy-2-methyl-2-(E)-butenyl 4-diphosphate + H+ + NADPH => H2O + Isopentenyl diphosphate + NADP+ in the cytosol. isopentenyl-diphosphateNAD(P)+ oxidoreductase (EC 1.17.1.2), encoded by WP_002810878.1 or CCO37_RS03625.
- H2O + O2 + Prenyl-L-cysteine => L-cysteine + Hydrogen peroxide + Prenal in the cytosol. S-prenyl-L-cysteine:oxygen oxidoreductase, encoded by msrA.

Subsystem: Terpenoid backbone biosynthesis